Organism: Mus musculus
Category: Metabolic
Propagated by homology from PW035522

Summary
A triglyceride (TG, triacylglycerol, TAG, or triacylglyceride) is an ester derived from glycerol and three fatty acids. Triglycerides are the main constituents of body fat in humans and other animals, as well as vegetable fat. They are also present in the blood to enable the bidirectional transference of adipose fat and blood glucose from the liver, and are a major component of human skin oils. (Wikipedia) De novo biosynthesis of triglycerides is also known as the phosphatidic acid pathway, and it is mainly associated with the liver and adipose tissue. All membrane-localized enzymes are coloured dark green in the image. First, dihydroxyacetone phosphate (or glycerone phosphate) from glycolysis is used by the cytosolic enzyme glycerol-3-phosphate dehydrogenase [NAD(+)] to synthesize sn-glycerol 3-phosphate. Second, the mitochondrial outer membrane enzyme glycerol-3-phosphate acyltransferase esterifies an acyl-group to the sn-1 position of sn-glycerol 3-phosphate to form 1-acyl-sn-glycerol 3-phosphate (lysophosphatidic acid or LPA). The next three steps are localized to the endoplasmic reticulum membrane. The enzyme 1-acyl-sn-glycerol-3-phosphate acyltransferase converts LPA into phosphatidic acid (1,2-diacyl-sn-glycerol 3-phosphate) by esterifying an acyl-group to the sn-2 position of the glycerol backbone. Next, magnesium-dependent phosphatidate phosphatase catalyzes the conversion of phosphatidic acid into diacylglycerol. Last, the enzyme diacylglycerol O-acyltransferase synthesizes triacylglycerol from diacylglycerol and a fatty acyl-CoA.

Reactions among these elements
1. Dihydroxyacetone phosphate + NADH => Glycerol 3-phosphate + NAD; catalysed by Glycerol-3-phosphate dehydrogenase [NAD(+)], cytoplasmic (Gpd1)
2. Eicosadienoyl-CoA + Glycerol 3-phosphate => Coenzyme A + LysoPA(20:2(11Z,14Z)/0:0); catalysed by Glycerol-3-phosphate acyltransferase (Gpam)
3. LysoPA(20:2(11Z,14Z)/0:0) + γ-Linolenoyl-CoA => Coenzyme A + PA(20:2(11Z,14Z)/18:3(6Z,9Z,12Z)); catalysed by 1-Acyl-sn-glycerol-3-phosphate acyltransferase
4. PA(20:2(11Z,14Z)/18:3(6Z,9Z,12Z)) + Water => DG(20:2(11Z,14Z)/18:3(6Z,9Z,12Z)/0:0) + Phosphate; catalysed by Phosphatidate phosphatase
5. DG(20:2(11Z,14Z)/18:3(6Z,9Z,12Z)/0:0) + Arachidonyl-CoA => TG(20:2(11Z,14Z)/18:3(6Z,9Z,12Z)/20:4(5Z,8Z,11Z,14Z)) + Coenzyme A; catalysed by Diacylglycerol O-acyltransferase

Proteins
Glycerol-3-phosphate dehydrogenase [NAD(+)], cytoplasmic (Gpd1, P13707); Glycerol-3-phosphate dehydrogenase [NAD(+)], cytoplasmic (Gpd1, Q5DTS5); Glycerol-3-phosphate acyltransferase; 1-acyl-sn-glycerol-3-phosphate acyltransferase

Genes in the diagram
Gpam, Agpat1, Lpin1, Dgat1

Metabolites
Arachidonyl-CoA; Coenzyme A; DG(20:2(11Z,14Z)/18:3(6Z,9Z,12Z)/0:0); Dihydroxyacetone phosphate; Eicosadienoyl-CoA; Glycerol 3-phosphate; Hydrogen Ion; LysoPA(20:2(11Z,14Z)/0:0); NAD; NADH; PA(20:2(11Z,14Z)/18:3(6Z,9Z,12Z)); Phosphate; TG(20:2(11Z,14Z)/18:3(6Z,9Z,12Z)/20:4(5Z,8Z,11Z,14Z)); Water; γ-Linolenoyl-CoA

Pathway: De Novo Triacylglycerol Biosynthesis TG(20:2(11Z,14Z)/18:3(6Z,9Z,12Z)/20:4(5Z,8Z,11Z,14Z)) (PW142771)